A KEGG organism pathway
Organism: Azospirillum brasilense Sp 7 (Prokaryotes > Bacteria > Alphaproteobacteria > Azospirillum)
Genes are placed on KEGG's reference pathway by orthology. The organism may not use every step.

## Reaction sequence 1
Step 1: D-Fructose 6-phosphate => D-Glucosamine 6-phosphate. L-Glutamine + D-Fructose 6-phosphate <=> L-Glutamate + D-Glucosamine 6-phosphate (R00768, EC 2.6.1.16). Catalysed by glutamine---fructose-6-phosphate transaminase (isomerizing): AMK58_08665, AMK58_24035.
Step 2: D-Glucosamine 6-phosphate <=> alpha-D-Glucosamine 1-phosphate. alpha-D-Glucosamine 1-phosphate <=> D-Glucosamine 6-phosphate (R02060, EC 5.4.2.10). Catalysed by phosphoglucosamine mutase: AMK58_05980.
Step 3: alpha-D-Glucosamine 1-phosphate => N-Acetyl-alpha-D-glucosamine 1-phosphate. Acetyl-CoA + alpha-D-Glucosamine 1-phosphate <=> CoA + N-Acetyl-alpha-D-glucosamine 1-phosphate (R05332, EC 2.3.1.157). Catalysed by bifunctional UDP-N-acetylglucosamine pyrophosphorylase / glucosamine-1-phosphate N-acetyltransferase: glmU (AMK58_08660).
Step 4: N-Acetyl-alpha-D-glucosamine 1-phosphate => UDP-N-acetyl-alpha-D-glucosamine. UTP + N-Acetyl-alpha-D-glucosamine 1-phosphate <=> Diphosphate + UDP-N-acetyl-alpha-D-glucosamine (R00416, EC 2.7.7.23). Catalysed by bifunctional UDP-N-acetylglucosamine pyrophosphorylase / glucosamine-1-phosphate N-acetyltransferase: glmU.
Step 5: UDP-N-acetyl-alpha-D-glucosamine => UDP-N-acetyl-3-(1-carboxyvinyl)-D-glucosamine. Phosphoenolpyruvate + UDP-N-acetyl-alpha-D-glucosamine <=> UDP-N-acetyl-3-(1-carboxyvinyl)-D-glucosamine + Orthophosphate (R00660, EC 2.5.1.7). Catalysed by UDP-N-acetylglucosamine 1-carboxyvinyltransferase: AMK58_09190.
Step 6: UDP-N-acetyl-3-(1-carboxyvinyl)-D-glucosamine => UDP-N-acetylmuramate. UDP-N-acetylmuramate + NAD+ <=> UDP-N-acetyl-3-(1-carboxyvinyl)-D-glucosamine + NADH + H+ (R03191, EC 1.3.1.98). Catalysed by UDP-N-acetylmuramate dehydrogenase: AMK58_03910. Alternatively: UDP-N-acetylmuramate + NADP+ <=> UDP-N-acetyl-3-(1-carboxyvinyl)-D-glucosamine + NADPH + H+ (R03192, EC 1.3.1.98). Catalysed by UDP-N-acetylmuramate dehydrogenase: AMK58_03910.

## Reaction sequence 2
Step 1: alpha-D-Glucose => alpha-D-Glucose 6-phosphate. ATP + alpha-D-Glucose <=> ADP + alpha-D-Glucose 6-phosphate (R01786, EC 2.7.1.2). Catalysed by glucokinase: AMK58_04480.
Step 2: alpha-D-Glucose 6-phosphate <=> D-Glucose 1-phosphate. D-Glucose 1-phosphate <=> alpha-D-Glucose 6-phosphate (R00959, EC 5.4.2.2). Catalysed by phosphoglucomutase: AMK58_12950.
Step 3: D-Glucose 1-phosphate <=> UDP-glucose. UTP + D-Glucose 1-phosphate <=> Diphosphate + UDP-glucose (R00289, EC 2.7.7.9). Catalysed by UTP--glucose-1-phosphate uridylyltransferase: AMK58_27235.

## Reaction sequence 3
Step 1: D-Fructose 6-phosphate <=> D-Mannose 6-phosphate. D-Mannose 6-phosphate <=> D-Fructose 6-phosphate (R00772, EC 5.3.1.8). Catalysed by mannose-1-phosphate guanylyltransferase / mannose-6-phosphate isomerase: cpsB (AMK58_29025).
Step 2: D-Mannose 6-phosphate <=> D-Mannose 1-phosphate (R01818, EC 5.4.2.8). Catalysed by phosphomannomutase: AMK58_29135.
Step 3: D-Mannose 1-phosphate <=> GDP-mannose. GTP + D-Mannose 1-phosphate <=> Diphosphate + GDP-mannose (R00885, EC 2.7.7.13). Catalysed by mannose-1-phosphate guanylyltransferase / mannose-6-phosphate isomerase: cpsB.
Step 4: GDP-mannose => GDP-4-dehydro-6-deoxy-D-mannose. GDP-mannose <=> GDP-4-dehydro-6-deoxy-D-mannose + H2O (R00888, EC 4.2.1.47). Catalysed by GDPmannose 4,6-dehydratase: AMK58_28975, AMK58_28980.
Step 5: GDP-4-dehydro-6-deoxy-D-mannose => GDP-4-amino-4,6-dideoxy-alpha-D-mannose. GDP-4-amino-4,6-dideoxy-alpha-D-mannose + 2-Oxoglutarate <=> GDP-4-dehydro-6-deoxy-D-mannose + L-Glutamate (R10460, EC 2.6.1.102). Catalysed by perosamine synthetase: AMK58_04700.

## Reaction sequence 4
Step 1: UDP-glucose => UDP-glucuronate. UDP-glucose + H2O + 2 NAD+ <=> UDP-glucuronate + 2 NADH + 2 H+ (R00286, EC 1.1.1.22). Catalysed by UDPglucose 6-dehydrogenase: AMK58_29140.
Step 2: UDP-glucuronate <=> UDP-D-galacturonate (R01385, EC 5.1.3.6). Catalysed by UDP-glucuronate 4-epimerase: AMK58_09215.

## Reaction sequence 5
Step 1: UDP-glucose <=> UDP-alpha-D-galactose (R00291, EC 5.1.3.2). Catalysed by UDP-glucose 4-epimerase: AMK58_19915, AMK58_23060, AMK58_28825.
Step 2: UDP-alpha-D-galactose <=> UDP-alpha-D-galactofuranose (R00505, EC 5.4.99.9). Catalysed by UDP-galactopyranose mutase: AMK58_21285, AMK58_24995.

## Reaction sequence 6 (genes listed for only part of it)
Step 1: 1,6-Anhydro-N-acetyl-beta-muramate => N-Acetylmuramic acid 6-phosphate. ATP + 1,6-Anhydro-N-acetyl-beta-muramate + H2O <=> ADP + N-Acetylmuramic acid 6-phosphate (R12755, EC 2.7.1.170). Catalysed by anhydro-N-acetylmuramic acid kinase: AMK58_04890.
Step 2: N-Acetylmuramic acid 6-phosphate => N-Acetylmuramate. Reaction R11785. No gene is listed for this step.
Step 3: N-Acetylmuramate => N-Acetylmuramic acid alpha-1-phosphate. N-Acetylmuramate + ATP <=> N-Acetylmuramic acid alpha-1-phosphate + ADP (R11024, EC 2.7.1.221). Catalysed by N-acetylmuramate 1-kinase: AMK58_01575.
Step 4: N-Acetylmuramic acid alpha-1-phosphate => UDP-N-acetylmuramate. N-Acetylmuramic acid alpha-1-phosphate + UTP <=> UDP-N-acetylmuramate + Diphosphate (R11025, EC 2.7.7.99). Catalysed by N-acetyl-alpha-D-muramate 1-phosphate uridylyltransferase: AMK58_01570.

## Further reactions
- UDP-glucuronate => UDP-D-xylose. UDP-glucuronate <=> UDP-D-xylose + CO2 (R01384, EC 4.1.1.35). Catalysed by UDP-glucuronate decarboxylase: AMK58_22005, AMK58_29085.
- N-Acetyl-D-glucosamine 6-phosphate => D-Glucosamine 6-phosphate. N-Acetyl-D-glucosamine 6-phosphate + H2O <=> D-Glucosamine 6-phosphate + Acetate (R02059, EC 3.5.1.25). Catalysed by N-acetylglucosamine-6-phosphate deacetylase: AMK58_10545.
- N-Acetyl-D-glucosamine => N-Acetyl-alpha-D-glucosamine 1-phosphate. N-Acetyl-D-glucosamine + ATP <=> N-Acetyl-alpha-D-glucosamine 1-phosphate + ADP (R08968, EC 2.7.1.162, 2.7.1.-). Catalysed by N-acetylmuramate 1-kinase: AMK58_01575.
- Chitobiose => N-Acetyl-D-glucosamine. Chitobiose + H2O <=> 2 N-Acetyl-D-glucosamine (R00022, EC 3.2.1.52). Catalysed by beta-N-acetylhexosaminidase: AMK58_16800, AMK58_18660.
- alpha-D-Glucose 6-phosphate <=> beta-D-Fructose 6-phosphate (R02740, EC 5.3.1.9). Catalysed by glucose-6-phosphate isomerase: pgi (AMK58_10985).
- alpha-D-Glucose 6-phosphate <=> D-Fructose 6-phosphate (R13199, EC 5.3.1.9). Catalysed by glucose-6-phosphate isomerase: pgi.
- D-Glucose 1-phosphate <=> ADP-glucose. ATP + D-Glucose 1-phosphate <=> Diphosphate + ADP-glucose (R00948, EC 2.7.7.27). Catalysed by glucose-1-phosphate adenylyltransferase: glgC (AMK58_01315).
- D-Glucose 1-phosphate => dTDP-glucose. dTTP + D-Glucose 1-phosphate <=> Diphosphate + dTDP-glucose (R02328, EC 2.7.7.24). Catalysed by glucose-1-phosphate thymidylyltransferase: AMK58_28935.
- UDP-L-arabinose <=> UDP-L-arabinofuranose (R09009, EC 5.4.99.9). Catalysed by UDP-galactopyranose mutase: AMK58_21285, AMK58_24995.
- D-Mannose => D-Mannose 6-phosphate. Protein N(pi)-phospho-L-histidine + D-Mannose <=> Protein histidine + D-Mannose 6-phosphate (R02630, EC 2.7.1.191). Catalysed by mannose PTS system EIIA component: AMK58_23450.
- D-Fructose => D-Fructose 6-phosphate. ATP + D-Fructose <=> ADP + D-Fructose 6-phosphate (R00760, EC 2.7.1.4). Catalysed by fructokinase: AMK58_07225, AMK58_10555.
- D-Glucose => alpha-D-Glucose 6-phosphate. Protein N(pi)-phospho-L-histidine + D-Glucose <=> Protein histidine + alpha-D-Glucose 6-phosphate (R02738, EC 2.7.1.199). Catalysed by glucose PTS system EIICB or EIICBA component: AMK58_28215.

Name of this pathway: Amino sugar and nucleotide sugar metabolism - Azospirillum brasilense Sp 7
KEGG pathway abf00520
Class: Metabolism > Glycan biosynthesis and metabolism

## Modules complete in this genome
- UDP-Glc biosynthesis, Glc => UDP-Glc (M00549)
- UDP-GlcNAc biosynthesis, prokaryotes, Fru-6P => UDP-GlcNAc (M00909)
- UDP-MurNAc biosynthesis, Fru-6P => UDP-MurNAc (M00995)
- UDP-GlcA/GalA biosynthesis, UDP-Glc => UDP-GlcA => UDP-GalA (M00999)
- GDP-D-Rha4N biosynthesis, Fru-6P => GDP-D-Rha4N (M01006)
- UDP-Galf biosynthesis, UDP-Glc => UDP-Galf (M01004)
- GDP-Man biosynthesis, Fru-6P => GDP-Man (M01000)
